One subsystem of model_modified (SysBioChalmers/EnzymeConstrained_humanModels), a genome-scale metabolic model of Homo sapiens: 131 reactions and 7 genes.

- CoA + O-acetylcarnitine ⇌ acetyl-CoA + L-carnitine in the endoplasmic reticulum. HMR_2780 (EC 2.3.1.7), encoded by CRAT. PMID 14598172, 2351134, 6361812, 8132483.
- L-carnitine [cytosol] + O-acetylcarnitine [endoplasmic reticulum] ⇌ L-carnitine [endoplasmic reticulum] + O-acetylcarnitine [cytosol]. HMR_2778, encoded by SLC22A5. PMID 14598172, 18406340, 6361812, 8132483, 1735445, 1988962, 2351134, 2355017, 7892212.
- L-carnitine [cytosol] + malonyl-carnitin [endoplasmic reticulum] ⇌ L-carnitine [endoplasmic reticulum] + malonyl-carnitin [cytosol]. HMR_2783, encoded by SLC25A20 or SLC25A29. PMID 14598172, 18406340, 6361812, 8132483, 1735445, 1988962, 2351134, 2355017, 7892212.
- CoA + malonyl-carnitin ⇌ L-carnitine + malonyl-CoA in the endoplasmic reticulum. HMR_2785 (EC 2.3.1.7), encoded by CRAT. PMID 1735445, 1988962, 2355017, 6361812, 7892212.
- dodecanoylcarnitine [endoplasmic reticulum] + L-carnitine [cytosol] ⇌ dodecanoylcarnitine [cytosol] + L-carnitine [endoplasmic reticulum]. HMR_2787, encoded by SLC22A5.
- CoA + dodecanoylcarnitine ⇌ lauroyl-CoA + L-carnitine in the endoplasmic reticulum. HMR_2788 (EC 2.3.1.7), encoded by CRAT.
- L-carnitine [cytosol] + tridecanoylcarnitine [endoplasmic reticulum] ⇌ L-carnitine [endoplasmic reticulum] + tridecanoylcarnitine [cytosol]. HMR_2789, encoded by SLC22A5.
- CoA + tridecanoylcarnitine ⇌ L-carnitine + tridecanoyl-CoA in the endoplasmic reticulum. HMR_2790 (EC 2.3.1.7), encoded by CRAT.
- L-carnitine [cytosol] + tetradecanoylcarnitine [endoplasmic reticulum] ⇌ L-carnitine [endoplasmic reticulum] + tetradecanoylcarnitine [cytosol]. HMR_2791, encoded by SLC22A5.
- CoA + tetradecanoylcarnitine ⇌ L-carnitine + myristoyl-CoA in the endoplasmic reticulum. HMR_2792 (EC 2.3.1.7), encoded by CRAT.
- L-carnitine [cytosol] + tetradecenoylcarnitine(5) [endoplasmic reticulum] ⇌ L-carnitine [endoplasmic reticulum] + tetradecenoylcarnitine(5) [cytosol]. HMR_2793, encoded by SLC22A5.
- (9E)-tetradecenoyl-CoA + L-carnitine ⇌ CoA + tetradecenoylcarnitine(5) in the endoplasmic reticulum. HMR_2794 (EC 2.3.1.7), encoded by CRAT.
- L-carnitine [cytosol] + tetradecenoylcarnitine(7) [endoplasmic reticulum] ⇌ L-carnitine [endoplasmic reticulum] + tetradecenoylcarnitine(7) [cytosol]. HMR_2795, encoded by SLC22A5.
- (7Z)-tetradecenoyl-CoA + L-carnitine ⇌ CoA + tetradecenoylcarnitine(7) in the endoplasmic reticulum. HMR_2796 (EC 2.3.1.7), encoded by CRAT.
- L-carnitine [cytosol] + tetradecenoylcarnitine(9) [endoplasmic reticulum] ⇌ L-carnitine [endoplasmic reticulum] + tetradecenoylcarnitine(9) [cytosol]. HMR_2797, encoded by SLC22A5.
- 5-tetradecenoyl-CoA + L-carnitine ⇌ CoA + tetradecenoylcarnitine(9) in the endoplasmic reticulum. HMR_2798 (EC 2.3.1.7), encoded by CRAT.
- L-carnitine [cytosol] + pentadecanoylcarnitine [endoplasmic reticulum] ⇌ L-carnitine [endoplasmic reticulum] + pentadecanoylcarnitine [cytosol]. HMR_2799, encoded by SLC22A5.
- CoA + pentadecanoylcarnitine ⇌ L-carnitine + pentadecanoyl-CoA in the endoplasmic reticulum. HMR_2800 (EC 2.3.1.7), encoded by CRAT.
- L-carnitine [cytosol] + L-palmitoylcarnitine [endoplasmic reticulum] ⇌ L-carnitine [endoplasmic reticulum] + L-palmitoylcarnitine [cytosol]. HMR_2801, encoded by SLC22A5. PMID 14598172, 18406340, 6361812, 8132483, 1735445, 1988962, 2351134, 2355017, 7892212, 9399886.
- CoA + L-palmitoylcarnitine ⇌ L-carnitine + palmitoyl-CoA in the endoplasmic reticulum. HMR_2803 (EC 2.3.1.7), encoded by CRAT. PMID 1735445, 1988962, 2355017, 6361812, 7892212, 7711730.
- hexadecenoylcarnitine(9) [endoplasmic reticulum] + L-carnitine [cytosol] ⇌ hexadecenoylcarnitine(9) [cytosol] + L-carnitine [endoplasmic reticulum]. HMR_2805, encoded by SLC22A5.
- 7-hexadecenoyl-CoA + L-carnitine ⇌ CoA + hexadecenoylcarnitine(9) in the endoplasmic reticulum. HMR_2806 (EC 2.3.1.7), encoded by CRAT.
- L-carnitine [cytosol] + palmitoleoyl-carnitine [endoplasmic reticulum] ⇌ L-carnitine [endoplasmic reticulum] + palmitoleoyl-carnitine [cytosol]. HMR_2807, encoded by SLC22A5. PMID 14598172, 18406340, 6361812, 8132483, 1735445, 1988962, 2351134, 2355017, 7892212.
- CoA + palmitoleoyl-carnitine ⇌ L-carnitine + palmitoleoyl-CoA in the endoplasmic reticulum. HMR_2809 (EC 2.3.1.7), encoded by CRAT. PMID 1735445, 1988962, 2355017, 6361812, 7892212.
- heptadecanoylcarnitine [endoplasmic reticulum] + L-carnitine [cytosol] ⇌ heptadecanoylcarnitine [cytosol] + L-carnitine [endoplasmic reticulum]. HMR_2811, encoded by SLC22A5.
- CoA + heptadecanoylcarnitine ⇌ heptadecanoyl-CoA + L-carnitine in the endoplasmic reticulum. HMR_2812 (EC 2.3.1.7), encoded by CRAT.
- heptadecenoylcarnitine(7) [endoplasmic reticulum] + L-carnitine [cytosol] ⇌ heptadecenoylcarnitine(7) [cytosol] + L-carnitine [endoplasmic reticulum]. HMR_2813, encoded by SLC22A5.
- (10Z)-heptadecenoyl-CoA + L-carnitine ⇌ CoA + heptadecenoylcarnitine(7) in the endoplasmic reticulum. HMR_2814 (EC 2.3.1.7), encoded by CRAT.
- heptadecenoylcarnitine(8) [endoplasmic reticulum] + L-carnitine [cytosol] ⇌ heptadecenoylcarnitine(8) [cytosol] + L-carnitine [endoplasmic reticulum]. HMR_2815, encoded by SLC22A5.
- 9-heptadecenoyl-CoA + L-carnitine ⇌ CoA + heptadecenoylcarnitine(8) in the endoplasmic reticulum. HMR_2816 (EC 2.3.1.7), encoded by CRAT.
- L-carnitine [cytosol] + stearoylcarnitine [endoplasmic reticulum] ⇌ L-carnitine [endoplasmic reticulum] + stearoylcarnitine [cytosol]. HMR 2817, encoded by SLC22A5.
- CoA + stearoylcarnitine ⇌ L-carnitine + stearoyl-CoA in the endoplasmic reticulum. Carnitine O-Acetyltransferase (EC 2.3.1.7), encoded by CRAT.
- L-carnitine [cytosol] + octadecenoylcarnitine(5) [endoplasmic reticulum] ⇌ L-carnitine [endoplasmic reticulum] + octadecenoylcarnitine(5) [cytosol]. HMR 2821, encoded by SLC22A5.
- (13Z)-octadecenoyl-CoA + L-carnitine ⇌ CoA + octadecenoylcarnitine(5) in the endoplasmic reticulum. HMR_2822 (EC 2.3.1.7), encoded by CRAT.
- L-carnitine [cytosol] + octadecenoylcarnitine(7) [endoplasmic reticulum] ⇌ L-carnitine [endoplasmic reticulum] + octadecenoylcarnitine(7) [cytosol]. HMR_2823, encoded by SLC22A5.
- CoA + octadecenoylcarnitine(7) ⇌ cis-vaccenoyl-CoA + L-carnitine in the endoplasmic reticulum. HMR_2824 (EC 2.3.1.7), encoded by CRAT.
- L-carnitine [endoplasmic reticulum] + L-oleoylcarnitine [cytosol] → L-carnitine [cytosol] + L-oleoylcarnitine [endoplasmic reticulum]. HMR_2825, encoded by SLC22A5. PMID 14598172, 18406340, 6361812, 8132483, 1735445, 1988962, 2351134, 2355017, 7892212.
- L-carnitine [cytosol] + octadecenoylcarnitine(11) [endoplasmic reticulum] ⇌ L-carnitine [endoplasmic reticulum] + octadecenoylcarnitine(11) [cytosol]. HMR_2831, encoded by SLC22A5.
- CoA + L-oleoylcarnitine ⇌ L-carnitine + oleoyl-CoA in the endoplasmic reticulum. Carnitine O-Acetyltransferase (EC 2.3.1.7), encoded by CRAT. PMID 1735445, 1988962, 2355017, 6361812, 7892212.
- (9E)-octadecenoylcarnitine [cytosol] + L-carnitine [endoplasmic reticulum] → (9E)-octadecenoylcarnitine [endoplasmic reticulum] + L-carnitine [cytosol]. HMR_2829, encoded by SLC22A5.
- (9E)-octadecenoylcarnitine + CoA → (9E)-octadecenoyl-CoA + L-carnitine in the endoplasmic reticulum. HMR_2830 (EC 2.3.1.7), encoded by CRAT.
- (7Z)-octadecenoyl-CoA + L-carnitine ⇌ CoA + octadecenoylcarnitine(11) in the endoplasmic reticulum. HMR_2832 (EC 2.3.1.7), encoded by CRAT.
- (6Z,9Z)-octadecadienoylcarnitine [cytosol] + L-carnitine [endoplasmic reticulum] → (6Z,9Z)-octadecadienoylcarnitine [endoplasmic reticulum] + L-carnitine [cytosol]. HMR_2833, encoded by SLC22A5.
- (6Z,9Z)-octadecadienoylcarnitine + CoA → (6Z,9Z)-octadecadienoyl-CoA + L-carnitine in the endoplasmic reticulum. HMR_2834 (EC 2.3.1.7), encoded by CRAT.
- L-carnitine [cytosol] + nonadecanoylcarnitine [endoplasmic reticulum] ⇌ L-carnitine [endoplasmic reticulum] + nonadecanoylcarnitine [cytosol]. HMR_2835, encoded by SLC22A5.
- CoA + nonadecanoylcarnitine ⇌ L-carnitine + nonadecanoyl-CoA in the endoplasmic reticulum. HMR_2836 (EC 2.3.1.7), encoded by CRAT.
- eicosanoylcarnitine [endoplasmic reticulum] + L-carnitine [cytosol] ⇌ eicosanoylcarnitine [cytosol] + L-carnitine [endoplasmic reticulum]. HMR_2837, encoded by SLC22A5.
- CoA + eicosanoylcarnitine ⇌ eicosanoyl-CoA + L-carnitine in the endoplasmic reticulum. HMR_2838 (EC 2.3.1.7), encoded by CRAT.
- eicosenoylcarnitine(9) [endoplasmic reticulum] + L-carnitine [cytosol] ⇌ eicosenoylcarnitine(9) [cytosol] + L-carnitine [endoplasmic reticulum]. HMR_2839, encoded by SLC22A5.
- (11Z)-eicosenoyl-CoA + L-carnitine ⇌ CoA + eicosenoylcarnitine(9) in the endoplasmic reticulum. HMR_2840 (EC 2.3.1.7), encoded by CRAT.
- eicosenoylcarnitine(11) [endoplasmic reticulum] + L-carnitine [cytosol] ⇌ eicosenoylcarnitine(11) [cytosol] + L-carnitine [endoplasmic reticulum]. HMR_2841, encoded by SLC22A5.
- 9-eicosenoyl-CoA + L-carnitine ⇌ CoA + eicosenoylcarnitine(11) in the endoplasmic reticulum. HMR_2842 (EC 2.3.1.7), encoded by CRAT.
- eicosenoylcarnitine(7) [endoplasmic reticulum] + L-carnitine [cytosol] ⇌ eicosenoylcarnitine(7) [cytosol] + L-carnitine [endoplasmic reticulum]. HMR_2843, encoded by SLC22A5.
- (13Z)-eicosenoyl-CoA + L-carnitine ⇌ CoA + eicosenoylcarnitine(7) in the endoplasmic reticulum. HMR_2844 (EC 2.3.1.7), encoded by CRAT.
- (8Z,11Z)-eicosadienoylcarnitine [cytosol] + L-carnitine [endoplasmic reticulum] ⇌ (8Z,11Z)-eicosadienoylcarnitine [endoplasmic reticulum] + L-carnitine [cytosol]. HMR_2845, encoded by SLC22A5.
- (8Z,11Z)-eicosadienoyl-CoA + L-carnitine ⇌ (8Z,11Z)-eicosadienoylcarnitine + CoA in the endoplasmic reticulum. HMR_2846 (EC 2.3.1.7), encoded by CRAT.
- (5Z,8Z,11Z)-eicosatrienoylcarnitine [cytosol] + L-carnitine [endoplasmic reticulum] ⇌ (5Z,8Z,11Z)-eicosatrienoylcarnitine [endoplasmic reticulum] + L-carnitine [cytosol]. HMR_2847, encoded by SLC22A5.
- (5Z,8Z,11Z)-eicosatrienoyl-CoA + L-carnitine ⇌ (5Z,8Z,11Z)-eicosatrienoylcarnitine + CoA in the endoplasmic reticulum. HMR_2848 (EC 2.3.1.7), encoded by CRAT.
- heneicosanoylcarnitine [endoplasmic reticulum] + L-carnitine [cytosol] ⇌ heneicosanoylcarnitine [cytosol] + L-carnitine [endoplasmic reticulum]. HMR_2849, encoded by SLC22A5.
- CoA + heneicosanoylcarnitine ⇌ heneicosanoyl-CoA + L-carnitine in the endoplasmic reticulum. HMR_2850 (EC 2.3.1.7), encoded by CRAT.
- docosanoylcarnitine [endoplasmic reticulum] + L-carnitine [cytosol] ⇌ docosanoylcarnitine [cytosol] + L-carnitine [endoplasmic reticulum]. HMR 2851, encoded by SLC22A5.
- CoA + docosanoylcarnitine ⇌ docosanoyl-CoA + L-carnitine in the endoplasmic reticulum. Carnitine O-Acetyltransferase (EC 2.3.1.7), encoded by CRAT.
- docosenoylcarnitine [endoplasmic reticulum] + L-carnitine [cytosol] ⇌ docosenoylcarnitine [cytosol] + L-carnitine [endoplasmic reticulum]. HMR_2853, encoded by SLC22A5.
- (13Z)-docosenoyl-CoA + L-carnitine ⇌ CoA + docosenoylcarnitine in the endoplasmic reticulum. HMR_2854 (EC 2.3.1.7), encoded by CRAT.
- docosenoylcarnitine(11) [endoplasmic reticulum] + L-carnitine [cytosol] ⇌ docosenoylcarnitine(11) [cytosol] + L-carnitine [endoplasmic reticulum]. HMR_2855, encoded by SLC22A5.
- (11Z)-docosenoyl-CoA + L-carnitine ⇌ CoA + docosenoylcarnitine(11) in the endoplasmic reticulum. HMR_2856 (EC 2.3.1.7), encoded by CRAT.
- L-carnitine [cytosol] + octadecatrienoylcarnitine [endoplasmic reticulum] ⇌ L-carnitine [endoplasmic reticulum] + octadecatrienoylcarnitine [cytosol]. HMR 2857, encoded by SLC22A5.
- CoA + octadecatrienoylcarnitine ⇌ L-carnitine + linolenoyl-CoA in the endoplasmic reticulum. Carnitine O-Acetyltransferase (EC 2.3.1.7), encoded by CRAT.
- (6Z,9Z,12Z,15Z)-octadecatetraenoylcarnitine [cytosol] + L-carnitine [endoplasmic reticulum] ⇌ (6Z,9Z,12Z,15Z)-octadecatetraenoylcarnitine [endoplasmic reticulum] + L-carnitine [cytosol]. HMR 2861, encoded by SLC22A5.
- (6Z,9Z,12Z,15Z)-octadecatetraenoyl-CoA + L-carnitine ⇌ (6Z,9Z,12Z,15Z)-octadecatetraenoylcarnitine + CoA in the endoplasmic reticulum. Carnitine O-Acetyltransferase (EC 2.3.1.7), encoded by CRAT.
- (8Z,11Z,14Z,17Z)-eicosatetraenoylcarnitine [cytosol] + L-carnitine [endoplasmic reticulum] ⇌ (8Z,11Z,14Z,17Z)-eicosatetraenoylcarnitine [endoplasmic reticulum] + L-carnitine [cytosol]. HMR_2863, encoded by SLC22A5.
- (8Z,11Z,14Z,17Z)-eicosatetraenoyl-CoA + L-carnitine ⇌ (8Z,11Z,14Z,17Z)-eicosatetraenoylcarnitine + CoA in the endoplasmic reticulum. HMR_2864 (EC 2.3.1.7), encoded by CRAT.
- (5Z,8Z,11Z,14Z,17Z)-eicosapentaenoylcarnitine [cytosol] + L-carnitine [endoplasmic reticulum] ⇌ (5Z,8Z,11Z,14Z,17Z)-eicosapentaenoylcarnitine [endoplasmic reticulum] + L-carnitine [cytosol]. HMR 2865, encoded by SLC22A5.
- (5Z,8Z,11Z,14Z,17Z)-eicosapentaenoyl-CoA + L-carnitine ⇌ (5Z,8Z,11Z,14Z,17Z)-eicosapentaenoylcarnitine + CoA in the endoplasmic reticulum. Carnitine O-Acetyltransferase (EC 2.3.1.7), encoded by CRAT.
- (7Z,10Z,13Z,16Z,19Z)-docosapentaenoylcarnitine [cytosol] + L-carnitine [endoplasmic reticulum] ⇌ (7Z,10Z,13Z,16Z,19Z)-docosapentaenoylcarnitine [endoplasmic reticulum] + L-carnitine [cytosol]. HMR_2867, encoded by SLC22A5.
- (7Z,10Z,13Z,16Z,19Z)-docosapentaenoyl-CoA + L-carnitine ⇌ (7Z,10Z,13Z,16Z,19Z)-docosapentaenoylcarnitine + CoA in the endoplasmic reticulum. HMR_2868 (EC 2.3.1.7), encoded by CRAT.
- docosahexaenoylcarnitine [endoplasmic reticulum] + L-carnitine [cytosol] ⇌ docosahexaenoylcarnitine [cytosol] + L-carnitine [endoplasmic reticulum]. HMR_2869, encoded by SLC22A5.
- (4Z,7Z,10Z,13Z,16Z,19Z)-docosahexaenoyl-CoA + L-carnitine ⇌ CoA + docosahexaenoylcarnitine in the endoplasmic reticulum. HMR_2870 (EC 2.3.1.7), encoded by CRAT.
- (11Z,14Z,17Z)-eicosatrienoylcarnitine [cytosol] + L-carnitine [endoplasmic reticulum] ⇌ (11Z,14Z,17Z)-eicosatrienoylcarnitine [endoplasmic reticulum] + L-carnitine [cytosol]. HMR_2871, encoded by SLC22A5.
- (11Z,14Z,17Z)-eicosatrienoyl-CoA + L-carnitine ⇌ (11Z,14Z,17Z)-eicosatrienoylcarnitine + CoA in the endoplasmic reticulum. HMR_2872 (EC 2.3.1.7), encoded by CRAT.
- 13,16,19-docosatrienoylcarnitine [cytosol] + L-carnitine [endoplasmic reticulum] ⇌ 13,16,19-docosatrienoylcarnitine [endoplasmic reticulum] + L-carnitine [cytosol]. HMR_2873, encoded by SLC22A5.
- 13,16,19-docosatrienoyl-CoA + L-carnitine ⇌ 13,16,19-docosatrienoylcarnitine + CoA in the endoplasmic reticulum. HMR_2874 (EC 2.3.1.7), encoded by CRAT.
- 10,13,16,19-docosatetraenoylcarnitine [cytosol] + L-carnitine [endoplasmic reticulum] ⇌ 10,13,16,19-docosatetraenoylcarnitine [endoplasmic reticulum] + L-carnitine [cytosol]. HMR_2875, encoded by SLC22A5.
- 10,13,16,19-docosatetraenoyl-CoA + L-carnitine ⇌ 10,13,16,19-docosatetraenoylcarnitine + CoA in the endoplasmic reticulum. HMR_2876 (EC 2.3.1.7), encoded by CRAT.
- 12,15,18,21-tetracosatetraenoylcarnitine [cytosol] + L-carnitine [endoplasmic reticulum] ⇌ 12,15,18,21-tetracosatetraenoylcarnitine [endoplasmic reticulum] + L-carnitine [cytosol]. HMR_2878, encoded by SLC22A5.
- 12,15,18,21-tetracosatetraenoyl-CoA + L-carnitine ⇌ 12,15,18,21-tetracosatetraenoylcarnitine + CoA in the endoplasmic reticulum. HMR_2879 (EC 2.3.1.7), encoded by CRAT.
- L-carnitine [cytosol] + linoleic-carnitine [endoplasmic reticulum] ⇌ L-carnitine [endoplasmic reticulum] + linoleic-carnitine [cytosol]. HMR_2880, encoded by SLC22A5.
- CoA + linoleic-carnitine ⇌ L-carnitine + linoleoyl-CoA in the endoplasmic reticulum. HMR_2882 (EC 2.3.1.7), encoded by CRAT.
- gamma-linolenoylcarnitine [endoplasmic reticulum] + L-carnitine [cytosol] ⇌ gamma-linolenoylcarnitine [cytosol] + L-carnitine [endoplasmic reticulum]. HMR 2884, encoded by SLC22A5.
- CoA + gamma-linolenoylcarnitine ⇌ gamma-linolenoyl-CoA + L-carnitine in the endoplasmic reticulum. Carnitine O-Acetyltransferase (EC 2.3.1.7), encoded by CRAT.
- eicosatrienoylcarnitine [endoplasmic reticulum] + L-carnitine [cytosol] ⇌ eicosatrienoylcarnitine [cytosol] + L-carnitine [endoplasmic reticulum]. HMR 2888, encoded by SLC22A5.
- CoA + eicosatrienoylcarnitine ⇌ dihomo-gamma-linolenoyl-CoA + L-carnitine in the endoplasmic reticulum. Carnitine O-Acetyltransferase (EC 2.3.1.7), encoded by CRAT.
- arachidonyl-carnitine [endoplasmic reticulum] + L-carnitine [cytosol] ⇌ arachidonyl-carnitine [cytosol] + L-carnitine [endoplasmic reticulum]. HMR_2892, encoded by SLC22A5.
- arachidonyl-carnitine + CoA ⇌ arachidonyl-CoA + L-carnitine in the endoplasmic reticulum. HMR_2894 (EC 2.3.1.7), encoded by CRAT.
- L-carnitine [cytosol] + ocosatetraenoylcarnitine [endoplasmic reticulum] ⇌ L-carnitine [endoplasmic reticulum] + ocosatetraenoylcarnitine [cytosol]. HMR_2896, encoded by SLC22A5.
- (7Z,10Z,13Z,16Z)-docosatetraenoyl-CoA + L-carnitine ⇌ CoA + ocosatetraenoylcarnitine in the endoplasmic reticulum. HMR_2897 (EC 2.3.1.7), encoded by CRAT.
- (4Z,7Z,10Z,13Z,16Z)-docosapentaenoylcarnitine [cytosol] + L-carnitine [endoplasmic reticulum] ⇌ (4Z,7Z,10Z,13Z,16Z)-docosapentaenoylcarnitine [endoplasmic reticulum] + L-carnitine [cytosol]. HMR_2898, encoded by SLC22A5.
- (4Z,7Z,10Z,13Z,16Z)-docosapentaenoyl-CoA + L-carnitine ⇌ (4Z,7Z,10Z,13Z,16Z)-docosapentaenoylcarnitine + CoA in the endoplasmic reticulum. HMR_2899 (EC 2.3.1.7), encoded by CRAT.
- eicosadienoylcarnitine [endoplasmic reticulum] + L-carnitine [cytosol] ⇌ eicosadienoylcarnitine [cytosol] + L-carnitine [endoplasmic reticulum]. HMR_2900, encoded by SLC22A5.
- (11Z,14Z)-eicosadienoyl-CoA + L-carnitine ⇌ CoA + eicosadienoylcarnitine in the endoplasmic reticulum. HMR_2901 (EC 2.3.1.7), encoded by CRAT.
- (13Z,16Z)-docosadienoylcarnitine [cytosol] + L-carnitine [endoplasmic reticulum] ⇌ (13Z,16Z)-docosadienoylcarnitine [endoplasmic reticulum] + L-carnitine [cytosol]. HMR_2902, encoded by SLC22A5.
- (13Z,16Z)-docosadienoyl-CoA + L-carnitine ⇌ (13Z,16Z)-docosadienoylcarnitine + CoA + H+ in the endoplasmic reticulum. HMR_2903 (EC 2.3.1.7), encoded by CRAT.
- 10,13,16-docosatrienoylcarnitine [cytosol] + L-carnitine [endoplasmic reticulum] ⇌ 10,13,16-docosatrienoylcarnitine [endoplasmic reticulum] + L-carnitine [cytosol]. HMR_2904, encoded by SLC22A5.
- 10,13,16-docosatrienoyl-CoA + L-carnitine ⇌ 10,13,16-docosatrienoylcarnitine + CoA in the endoplasmic reticulum. HMR_2905 (EC 2.3.1.7), encoded by CRAT.
- CoA + tricosanoylcarnitine ⇌ L-carnitine + tricosanoyl-CoA in the cytosol. HMR_2906 (EC 2.3.1.21), encoded by CPT1A or CPT1C or CPT1B.
- L-carnitine [cytosol] + tricosanoylcarnitine [endoplasmic reticulum] ⇌ L-carnitine [endoplasmic reticulum] + tricosanoylcarnitine [cytosol]. HMR_2907, encoded by SLC22A5.
- CoA + tricosanoylcarnitine ⇌ L-carnitine + tricosanoyl-CoA in the endoplasmic reticulum. HMR_2908 (EC 2.3.1.7), encoded by CRAT.
- L-carnitine [cytosol] + tetracosanoylcarnitine [endoplasmic reticulum] ⇌ L-carnitine [endoplasmic reticulum] + tetracosanoylcarnitine [cytosol]. HMR_2910, encoded by SLC22A5.
- CoA + tetracosanoylcarnitine ⇌ L-carnitine + tetracosanoyl-CoA in the endoplasmic reticulum. HMR_2911 (EC 2.3.1.7), encoded by CRAT.
- (15Z)-tetracosenoylcarnitine [cytosol] + L-carnitine [endoplasmic reticulum] ⇌ (15Z)-tetracosenoylcarnitine [endoplasmic reticulum] + L-carnitine [cytosol]. HMR_2913, encoded by SLC22A5.
- (15Z)-tetracosenoyl-CoA + L-carnitine ⇌ (15Z)-tetracosenoylcarnitine + CoA in the endoplasmic reticulum. HMR_2914 (EC 2.3.1.7), encoded by CRAT.
- CoA + tetracosanoylcarnitine ⇌ L-carnitine + tetracosanoyl-CoA in the cytosol. HMR_2909 (EC 2.3.1.21), encoded by CPT1A or CPT1C or CPT1B.
- (15Z)-tetracosenoyl-CoA + L-carnitine ⇌ (15Z)-tetracosenoylcarnitine + CoA in the cytosol. HMR_2912 (EC 2.3.1.21), encoded by CPT1A or CPT1C or CPT1B.
- CoA + hexacosanoylcarnitine ⇌ hexacosanoyl-CoA + L-carnitine in the cytosol. HMR_2915 (EC 2.3.1.21), encoded by CPT1A or CPT1C or CPT1B.
- hexacosanoylcarnitine [endoplasmic reticulum] + L-carnitine [cytosol] ⇌ hexacosanoylcarnitine [cytosol] + L-carnitine [endoplasmic reticulum]. HMR_2916, encoded by SLC22A5.
- CoA + hexacosanoylcarnitine ⇌ hexacosanoyl-CoA + L-carnitine in the endoplasmic reticulum. HMR_2917 (EC 2.3.1.7), encoded by CRAT.
- hexacosenoylcarnitine [endoplasmic reticulum] + L-carnitine [cytosol] ⇌ hexacosenoylcarnitine [cytosol] + L-carnitine [endoplasmic reticulum]. HMR_2919, encoded by SLC22A5.
- CoA + hexacosenoylcarnitine ⇌ hexacosenoyl-CoA + L-carnitine in the cytosol. HMR_2918 (EC 2.3.1.21), encoded by CPT1A or CPT1C or CPT1B.
- (9Z,12Z,15Z,18Z,21Z)-tetracosapentaenoyl-CoA + L-carnitine ⇌ (9Z,12Z,15Z,18Z,21Z)-tetracosapentaenoylcarnitine + CoA in the cytosol. HMR_2921 (EC 2.3.1.21), encoded by CPT1A or CPT1C or CPT1B.
- (9Z,12Z,15Z,18Z,21Z)-tetracosapentaenoylcarnitine [cytosol] + L-carnitine [endoplasmic reticulum] ⇌ (9Z,12Z,15Z,18Z,21Z)-tetracosapentaenoylcarnitine [endoplasmic reticulum] + L-carnitine [cytosol]. HMR_2922, encoded by SLC22A5.
- (9Z,12Z,15Z,18Z,21Z)-tetracosapentaenoyl-CoA + L-carnitine ⇌ (9Z,12Z,15Z,18Z,21Z)-tetracosapentaenoylcarnitine + CoA in the endoplasmic reticulum. HMR_2923 (EC 2.3.1.7), encoded by CRAT.
- (9Z,12Z,15Z,18Z)-tetracosatetraenoyl-CoA + L-carnitine ⇌ (9Z,12Z,15Z,18Z)-tetracosatetraenoylcarnitine + CoA in the cytosol. HMR_2924 (EC 2.3.1.21), encoded by CPT1A or CPT1C or CPT1B.
- (9Z,12Z,15Z,18Z)-tetracosatetraenoylcarnitine [cytosol] + L-carnitine [endoplasmic reticulum] ⇌ (9Z,12Z,15Z,18Z)-tetracosatetraenoylcarnitine [endoplasmic reticulum] + L-carnitine [cytosol]. HMR_2925, encoded by SLC22A5.
- (9Z,12Z,15Z,18Z)-tetracosatetraenoyl-CoA + L-carnitine ⇌ (9Z,12Z,15Z,18Z)-tetracosatetraenoylcarnitine + CoA in the endoplasmic reticulum. HMR_2926 (EC 2.3.1.7), encoded by CRAT.
- (6Z,9Z,12Z,15Z,18Z)-tetracosapentaenoyl-CoA + L-carnitine ⇌ (6Z,9Z,12Z,15Z,18Z)-tetracosapentaenoylcarnitine + CoA in the cytosol. HMR_2927 (EC 2.3.1.21), encoded by CPT1A or CPT1C or CPT1B.
- (6Z,9Z,12Z,15Z,18Z)-tetracosapentaenoylcarnitine [cytosol] + L-carnitine [endoplasmic reticulum] ⇌ (6Z,9Z,12Z,15Z,18Z)-tetracosapentaenoylcarnitine [endoplasmic reticulum] + L-carnitine [cytosol]. HMR_2928, encoded by SLC22A5.
- (6Z,9Z,12Z,15Z,18Z)-tetracosapentaenoyl-CoA + L-carnitine ⇌ (6Z,9Z,12Z,15Z,18Z)-tetracosapentaenoylcarnitine + CoA in the endoplasmic reticulum. HMR_2929 (EC 2.3.1.7), encoded by CRAT.
- (6Z,9Z,12Z,15Z,18Z,21Z)-tetracosahexaenoyl-CoA + L-carnitine ⇌ (6Z,9Z,12Z,15Z,18Z,21Z)-tetracosahexaenoylcarnitine + CoA in the cytosol. HMR_2930 (EC 2.3.1.21), encoded by CPT1A or CPT1C or CPT1B.
- (6Z,9Z,12Z,15Z,18Z,21Z)-tetracosahexaenoylcarnitine [cytosol] + L-carnitine [endoplasmic reticulum] ⇌ (6Z,9Z,12Z,15Z,18Z,21Z)-tetracosahexaenoylcarnitine [endoplasmic reticulum] + L-carnitine [cytosol]. HMR_2931, encoded by SLC22A5.
- (6Z,9Z,12Z,15Z,18Z,21Z)-tetracosahexaenoyl-CoA + L-carnitine ⇌ (6Z,9Z,12Z,15Z,18Z,21Z)-tetracosahexaenoylcarnitine + CoA in the endoplasmic reticulum. HMR_2932 (EC 2.3.1.7), encoded by CRAT.
- CoA + hexacosenoylcarnitine ⇌ hexacosenoyl-CoA + L-carnitine in the endoplasmic reticulum. HMR_2920 (EC 2.3.1.7), encoded by CRAT.

Genes: SLC22A5, CRAT, SLC25A20, SLC25A29, CPT1A, CPT1C, CPT1B

Subsystem: Carnitine shuttle (endoplasmic reticular)